One subsystem of SRR9222419.asm1 (Gibbons-Lab/2021_microbiome_course_data), a genome-scale metabolic model of an organism or community that the file does not name: 8 reactions and 6 genes.
The model file names no subsystems; reactions are grouped by the subsystem or pathway that their identifiers have in BiGG, VMH, KEGG or MetaCyc, so a group may be only a fragment of its pathway.

1. Carboxymycobactin secretion  to periplasm
   Carboxymycobactin T (R=8 carbon, final carbon is carboxyl group) [cytosol] + H+ [periplasm] => Carboxymycobactin T (R=8 carbon, final carbon is carboxyl group) [periplasm] + H+ [cytosol]

2. Carboxymycobactin secretion  to extracellular
   Carboxymycobactin T (R=8 carbon, final carbon is carboxyl group) [periplasm] + H+ [periplasm] => Carboxymycobactin T (R=8 carbon, final carbon is carboxyl group) [extracellular space] + H+ [cytosol]

3. Iron transport from ferric dicitrate via ABC system  periplasm
   ATP [cytosol] + Fe(III)dicitrate [periplasm] + H2O [cytosol] => ADP [cytosol] + Fe(III)dicitrate [cytosol] + H+ [cytosol] + Phosphate [cytosol]
   Genes: (k141_342_117 and k141_342_118) or (k141_386_113 and k141_386_114) or (k141_386_113 and k141_386_115)

4. Ferric dicitrate chelation
   2 Citrate + Iron (Fe3+) <=> Fe(III)dicitrate  (cytosol)
   Genes: none (spontaneous)

5. Ferrypioverdine  Pputida specific  Ton dependent transport
   Ferrypyoverdine P putida KT2440 specific [extracellular space] + H+ [periplasm] => Ferrypyoverdine P putida KT2440 specific [periplasm] + H+ [cytosol]

6. Ferrypyoverdine  dissociation reduction  Pputida specific
   2 Ferrypyoverdine P putida KT2440 specific + Reduced pyrroloquinoline-quinone <=> 2 Fe2+ + 2 H+ + Pyrroloquinoline-quinone + 2 Pyoverdine P putida specific  (periplasm)

7. Pyoverdine export system
   ATP [cytosol] + H2O [cytosol] + Pyoverdine P putida specific [periplasm] => ADP [cytosol] + H+ [cytosol] + Phosphate [cytosol] + Pyoverdine P putida specific [extracellular space]
   Genes: k141_196_98

8. Ferripyoverdine complex formation  P putida KT2440 specific
   Iron (Fe3+) + Pyoverdine P putida specific <=> Ferrypyoverdine P putida KT2440 specific  (extracellular space)
   Genes: none (spontaneous)

Genes: k141_342_117, k141_342_118, k141_386_113, k141_386_114, k141_386_115, k141_196_98

Subsystem: Iron uptake and metabolism